A KEGG organism pathway
Organism: Rickettsia prowazekii Rp22 (Prokaryotes > Bacteria > Alphaproteobacteria > Rickettsia)
Projected from a reference pathway through KEGG orthologs, so not all of it need apply to this organism.

Reaction sequence 1
Step 1: Pyruvate + Thiamin diphosphate => 2-(alpha-Hydroxyethyl)thiamine diphosphate. Pyruvate + Thiamin diphosphate <=> 2-(alpha-Hydroxyethyl)thiamine diphosphate + CO2 (R00014, EC 1.2.4.1). Catalysed by pyruvate dehydrogenase E1 component subunit alpha: pdhA (rpr22_CDS255); pyruvate dehydrogenase E1 component subunit beta: pdhB (rpr22_CDS256).
Step 2: 2-(alpha-Hydroxyethyl)thiamine diphosphate + Enzyme N6-(lipoyl)lysine <=> [Dihydrolipoyllysine-residue acetyltransferase] S-acetyldihydrolipoyllysine + Thiamin diphosphate (R03270, EC 1.2.4.1). Catalysed by pyruvate dehydrogenase E1 component subunit alpha: pdhA; pyruvate dehydrogenase E1 component subunit beta: pdhB.
Step 3: [Dihydrolipoyllysine-residue acetyltransferase] S-acetyldihydrolipoyllysine <=> Acetyl-CoA + Enzyme N6-(dihydrolipoyl)lysine. Acetyl-CoA + Enzyme N6-(dihydrolipoyl)lysine <=> CoA + [Dihydrolipoyllysine-residue acetyltransferase] S-acetyldihydrolipoyllysine (R02569, EC 2.3.1.12). Catalysed by pyruvate dehydrogenase E2 component (dihydrolipoyllysine-residue acetyltransferase): pdhC (rpr22_CDS511).
Alternative to steps 1-3: Pyruvate => Acetyl-CoA. Pyruvate + CoA + NAD+ <=> Acetyl-CoA + CO2 + NADH + H+ (R00209, EC 1.2.1.104). Catalysed by pyruvate dehydrogenase E1 component subunit alpha: pdhA; pyruvate dehydrogenase E1 component subunit beta: pdhB; dihydrolipoyl dehydrogenase: lpdA2 (rpr22_CDS450), lpdA1 (rpr22_CDS786); pyruvate dehydrogenase E2 component (dihydrolipoyllysine-residue acetyltransferase): pdhC.
Step 4: Enzyme N6-(dihydrolipoyl)lysine <=> Enzyme N6-(lipoyl)lysine. Enzyme N6-(dihydrolipoyl)lysine + NAD+ <=> Enzyme N6-(lipoyl)lysine + NADH + H+ (R07618, EC 1.8.1.4). Catalysed by dihydrolipoyl dehydrogenase: lpdA2, lpdA1.

Reaction sequence 2
Step 1: Acetyl-CoA <=> Acetyl phosphate. Acetyl-CoA + Orthophosphate <=> CoA + Acetyl phosphate (R00230, EC 2.3.1.8). Catalysed by phosphate acetyltransferase: pta (rpr22_CDS103).
Step 2: Acetyl phosphate <=> Acetate. ATP + Acetate <=> ADP + Acetyl phosphate (R00315, EC 2.7.2.1). Catalysed by acetate kinase: ackA (rpr22_CDS104).

Reaction sequence 3
Step 1: (S)-Malate <=> Pyruvate + CO2. (S)-Malate + NADP+ <=> Pyruvate + CO2 + NADPH + H+ (R00216, EC 1.1.1.40). Catalysed by malate dehydrogenase (oxaloacetate-decarboxylating)(NADP+): tme (rpr22_CDS365).
Step 2: Pyruvate <=> Phosphoenolpyruvate. ATP + Pyruvate + Orthophosphate <=> AMP + Phosphoenolpyruvate + Diphosphate (R00206, EC 2.7.9.1). Catalysed by pyruvate, orthophosphate dikinase: ppdK (rpr22_CDS478).

Further reactions
Oxaloacetate <=> (S)-Malate. (S)-Malate + NAD+ <=> Oxaloacetate + NADH + H+ (R00342, EC 1.1.1.37). Catalysed by malate dehydrogenase: mdh (rpr22_CDS368).
Acetyl-CoA => Acetoacetyl-CoA. 2 Acetyl-CoA <=> CoA + Acetoacetyl-CoA (R00238, EC 2.3.1.9). Catalysed by acetyl-CoA C-acetyltransferase: paaJ (rpr22_CDS717).
(S)-Malate <=> Fumarate. (S)-Malate <=> Fumarate + H2O (R01082, EC 4.2.1.2). Catalysed by fumarate hydratase, class II: fumC (rpr22_CDS642).

Compounds on the reference map, across all species
Pyruvate; Acetyl-CoA; Acetate; Oxaloacetate; Succinate; Formate; Thiamin diphosphate; Phosphoenolpyruvate; Malonyl-CoA; Acetaldehyde; Fumarate; (S)-Malate; (S)-Lactate; Acetyl phosphate; (R)-Lactate; Acetoacetyl-CoA; (S)-Lactaldehyde; Ethanol; Methylglyoxal; (R)-Lactaldehyde; (R)-2-Hydroxybutane-1,2,4-tricarboxylate; (R)-2-Ethylmalate; alpha-Isopropylmalate; Acetylenedicarboxylate; (R)-S-Lactoylglutathione; 2-Hydroxyethylenedicarboxylate; 2-(alpha-Hydroxyethyl)thiamine diphosphate; Acetyl adenylate; 2-Propylmalate; Enzyme N6-(lipoyl)lysine; Enzyme N6-(dihydrolipoyl)lysine; [Dihydrolipoyllysine-residue acetyltransferase] S-acetyldihydrolipoyllysine

Name of this pathway: Pyruvate metabolism - Rickettsia prowazekii Rp22
KEGG pathway rpq00620
Class: Metabolism > Carbohydrate metabolism

Modules complete in this genome
Phosphate acetyltransferase-acetate kinase pathway, acetyl-CoA => acetate (M00579)
Pyruvate oxidation, pyruvate => acetyl-CoA (M00307)
CAM (Crassulacean acid metabolism), light (M00169)

Related pathways
Glycolysis / Gluconeogenesis; Citrate cycle (TCA cycle); Fatty acid biosynthesis; Alanine, aspartate and glutamate metabolism; Glycine, serine and threonine metabolism; Valine, leucine and isoleucine biosynthesis; Lysine biosynthesis; Glyoxylate and dicarboxylate metabolism; Propanoate metabolism; Butanoate metabolism; Nicotinate and nicotinamide metabolism
